AGORA2 Escherichia coli DEC5E: genome-scale metabolic model of Escherichia coli DEC5E (version 2.01)
AGORA2 reconstructs the metabolism of human-associated microbes: drafts from KBase/ModelSEED refined with the DEMETER pipeline (Heinken et al. 2023, PMID 36658342).

The model has 3596 reactions, 3130 metabolites and 1408 genes. Metabolites by compartment: cytosol 2016, extracellular space 557, periplasm 557.

Subsystems (reactions, genes):
- Transport, periplasmatic: 1148, 0
- Exchange/demand reaction: 577, 118
- Glycerophospholipid metabolism: 205, 72
- Drug metabolism: 184, 3
- Fatty acid synthesis: 132, 15
- Nucleotide interconversion: 86, 72
- Arginine and proline metabolism: 46, 67
- Cell wall biosynthesis: 39, 37
- Reactions with no subsystem: 39, 21
- Glycolysis/gluconeogenesis: 36, 65
- Pyruvate metabolism: 35, 71
- Xenobiotics metabolism: 35, 39
- Phenylalanine metabolism: 33, 38
- Fructose and mannose metabolism: 33, 62
- Valine, leucine, and isoleucine metabolism: 32, 40
- Methionine and cysteine metabolism: 30, 42
- Pentose and glucuronate interconversions: 30, 49
- Lipopolysaccharide biosynthesis: 30, 32
- Pentose phosphate pathway: 29, 45
- Folate metabolism: 29, 31
- Ubiquinone and other terpenoid-quinone biosynthesis: 28, 19
- Citric acid cycle: 26, 38
- Starch and sucrose metabolism: 25, 29
- Flavonoid, isoflavonoid, and polyphenol metabolism: 24, 20
- Pyrimidine synthesis: 23, 23
- Lysine metabolism: 21, 23
- Fatty acid oxidation: 21, 25
- Vitamin B12 metabolism: 21, 17
- Glycine, serine, alanine, and threonine metabolism: 21, 35
- Glyoxylate and dicarboxylate metabolism: 20, 41
- NAD metabolism: 20, 26
- Biotin metabolism: 19, 13
- Terpenoid backbone biosynthesis: 19, 15
- Tryptophan metabolism: 18, 27
- Aminosugar metabolism: 18, 31
- Peptide metabolism: 18, 10
- Propanoate metabolism: 17, 32
- Purine catabolism: 17, 25
- Histidine metabolism: 17, 21
- Pyrimidine catabolism: 16, 18
- Miscellaneous: 16, 33
- Vitamin B2 metabolism: 15, 20
- Thiamine metabolism: 15, 22
- Galactose metabolism: 15, 19
- Vitamin B6 metabolism: 14, 19
- CoA synthesis: 13, 12
- Purine synthesis: 13, 13
- Sphingolipid metabolism: 13, 7
- Alanine and aspartate metabolism: 13, 17
- Glutathione metabolism: 12, 24
- Glutamate metabolism: 12, 20
- Sulfur metabolism: 12, 21
- Inositol phosphate metabolism: 11, 10
- Tyrosine metabolism: 10, 20
- Urea cycle: 9, 20
- Heme synthesis: 9, 13
- Ascorbate and aldarate metabolism: 8, 13
- Butanoate metabolism: 8, 7
- Beta-alanine metabolism: 8, 17
- N-glycan degradation: 8, 8
- Nitrogen metabolism: 7, 6
- Bile acid metabolism: 6, 2
- Plant polysaccharide degradation: 6, 5
- Nucleotide sugar metabolism: 6, 10
- Others: 6, 8
- Methane metabolism: 5, 6
- Cholesterol metabolism: 5, 5
- O-glycan degradation: 5, 3
- Naphthalene degradation: 5, 3
- Unassigned: 5, 9
- Aminobenzoate degradation: 4, 5
- Nucleotide salvage pathway: 4, 7
- Phenylpropanoid biosynthesis: 4, 2
- Squalene and cholesterol synthesis: 4, 7
- Geraniol degradation: 4, 8
- Vitamin A metabolism: 4, 11
- Fluorobenzoate degradation: 3, 1
- Benzoate degradation: 3, 2
- Tetrahydrobiopterin metabolism: 3, 3
- Primary amine metabolism: 3, 4
- Fatty acid biosynthesis: 3, 2
- Taurine and hypotaurine metabolism: 3, 7
- ROS detoxification: 3, 10
- Polycyclic aromatic hydrocarbon degradation: 2, 1
- Zeatin biosynthesis: 2, 2
- Toluene degradation: 2, 3
- Atrazine degradation: 2, 2
- Oxidative phosphorylation: 2, 3
- Steroid metabolism: 2, 4
- Biosynthesis of siderophore group nonribosomal peptides: 2, 3
- Polyketide sugar unit biosynthesis: 2, 2
- Diterpenoid biosynthesis: 2, 1
- tRNA Charging: 2, 3
- Bile acid synthesis: 2, 9
- Histone phosphorylation: 2, 5
- Limonene and pinene degradation: 2, 2
- CoA catabolism: 2, 3
- Isoquinoline alkaloid biosynthesis: 2, 2
- Selenoamino acid metabolism: 2, 4
- Carbon fixation pathways in prokaryotes: 1, 4
- Glycine, serine and threonine metabolism: 1, 1
- Transport, extracellular: 1, 0
- C5-branched dibasic acid metabolism: 1, 2
- Nicotine degradation: 1, 1
- Heparan sulfate degradation: 1, 1
- Glycosphingolipid metabolism: 1, 1
- Arachidonic acid metabolism: 1, 2
- D-Arginine and D-ornithine metabolism: 1, 2
- Cyanoamino acid metabolism: 1, 3
- Lipoate metabolism: 1, 2
- Carbon fixation in photosynthetic organisms: 1, 1